One subsystem of AGORA2 Bacillus thuringiensis serovar kurstaki str HD73, a genome-scale metabolic model of Bacillus thuringiensis serovar kurstaki str HD73, version 2.01: 7 reactions and 8 genes.

- Acetyl-CoA + L-glutamate -> N-acetyl-L-glutamate(2-) + CoA + H+ in the cytosol. N-acetylglutamate synthase (EC 2.3.1.1), encoded by 1279365.3.4434_19_1.peg or 1279365.3.4434_19_1.peg.
- N(2)-acetyl-L-ornithine + H2O <-> Acetate + Ornithine in the cytosol. Acetylornithine deacetylase, reversible (EC 3.5.1.14, 3.5.1.16), encoded by 1279365.3.367_14.peg or 1279365.3.4432_8.peg.
- Carbamoyl phosphate + Ornithine <-> L-citrulline + H+ + phosphate in the cytosol. ornithine carbamoyltransferase (EC 2.1.3.3), encoded by 1279365.3.4431_21.peg or 1279365.3.492_21.peg.
- 2-acetamido-5-oxopentanoate + NADP+ + phosphate <-> N-acetyl-L-gamma-glutamyl phosphate(3-) + H+ + NADPH in the cytosol. N-acetyl-g-glutamyl-phosphate reductase (EC 1.2.1.38), encoded by 1279365.3.4433_5.peg.
- L-arginine + H2O -> Ornithine + Urea in the cytosol. Arginase (EC 3.5.3.1), encoded by HD73_RS00885.
- L-Glutamate 5-semialdehyde -> 1-Pyrroline-5-carboxylate + H2O + H+ in the cytosol. L-Glutamate 5-Semialdehyde Dehydratase (Spontaneous), no gene assigned.
- S-Adenosylmethioninamine + Putrescine -> 5-Methylthioadenosine + H+ + Spermidine in the cytosol. Spermidine Synthase (EC 2.5.1.16), encoded by HD73_RS28810.

Genes: 1279365.3.4434_19_1.peg, 1279365.3.367_14.peg, 1279365.3.4432_8.peg, 1279365.3.4433_5.peg, HD73_RS00885, 1279365.3.4431_21.peg, 1279365.3.492_21.peg, HD73_RS28810

Subsystem: Urea cycle